One subsystem of NL_bin_18_pep (JianfengLiu1/Biohydrogen_GEMs_iMeta), a genome-scale metabolic model of an organism or community that the file does not name: 22 reactions and 2 genes.
The model file names no subsystems; reactions are grouped by the subsystem or pathway that their identifiers have in BiGG, VMH, KEGG or MetaCyc, so a group may be only a fragment of its pathway.

- L-alanine-D-glutamate-meso-2,6-diaminoheptanedioate [extracellular space] <-> L-alanine-D-glutamate-meso-2,6-diaminoheptanedioate [periplasm]. LalaDgluMdap (tripeptide) transport via diffusion (extracellular to periplasm), no gene assigned. MetaNetX MNXR94971.
- Acetoacetate [extracellular space] <-> Acetoacetate [periplasm]. Acetoacetate transport via diffusion (extracellular to periplasm), no gene assigned. Rhea 29751, 29752; MetaNetX MNXR95208.
- D-Alanyl-D-alanine [extracellular space] <-> D-Alanyl-D-alanine [periplasm]. D-alanyl-D-alanine (DalaDala) transport via diffusion (extracellular to periplasm), no gene assigned. MetaNetX MNXR95679.
- N-Acetyl-D-glucosamine(anhydrous)N-Acetylmuramic acid [extracellular space] <-> N-Acetyl-D-glucosamine(anhydrous)N-Acetylmuramic acid [periplasm]. GlcNAc-anhMurNAc transport via diffusion (extracellular to periplasm), no gene assigned. MetaNetX MNXR95839.
- Butyrate (n-C4:0) [extracellular space] <-> Butyrate (n-C4:0) [periplasm]. Butyrate transport via diffusion (extracellular to periplasm), no gene assigned. MetaNetX MNXR96352.
- Cadmium [extracellular space] <-> Cadmium [periplasm]. Cadmium (Cd+2) transport via diffusion (extracellular to periplasm), no gene assigned. Rhea 28707, 28708; MetaNetX MNXR96499.
- Chloramphenicol [extracellular space] <-> Chloramphenicol [periplasm]. Chloramphenicol transport via diffusion (extracellular to periplasm), no gene assigned. Rhea 35287, 35288; MetaNetX MNXR96808.
- CO2 [extracellular space] <-> CO2 [periplasm]. CO2 transport via diffusion (extracellular to periplasm), spontaneous (no gene). MetaNetX MNXR96810.
- L-Glutamate [extracellular space] <-> L-Glutamate [periplasm]. L-glutamate transport via diffusion (extracellular to periplasm), no gene assigned. MetaNetX MNXR100301.
- Glycine betaine [extracellular space] <-> Glycine betaine [periplasm]. Glycine betaine transport via diffusion (extracellular to periplasm), no gene assigned. Rhea 28943, 28944; MetaNetX MNXR100317.
- H2O [extracellular space] <-> H2O [periplasm]. H2O transport via diffusion (extracellular to periplasm), spontaneous (no gene). Rhea 29667, 29668; MetaNetX MNXR98641.
- Hydrogen [extracellular space] <-> Hydrogen [periplasm]. Hydrogen transport via diffusion (extracellular to periplasm), encoded by NL_bin_18_GM000955. MetaNetX MNXR100495.
- Hexanoate (n-C6:0) [extracellular space] <-> Hexanoate (n-C6:0) [periplasm]. Hexanoate transport via diffusion (extracellular to periplasm), encoded by NL_bin_18_GM000278. MetaNetX MNXR100750.
- Indole [extracellular space] <-> Indole [periplasm]. Indole transport via diffusion (extracellular to periplasm), no gene assigned. MetaNetX MNXR100836.
- Ammonium [extracellular space] <-> Ammonium [periplasm]. Ammonia transport via diffusion (extracellular to periplasm), spontaneous (no gene). Rhea 28747, 28748; MetaNetX MNXR101950.
- Nitrite [extracellular space] <-> Nitrite [periplasm]. Nitrite transport via diffusion (extracellular to periplasm), no gene assigned. Rhea 28983, 28984; MetaNetX MNXR101912.
- O2 [extracellular space] <-> O2 [periplasm]. Oxygen transport via diffusion (extracellular to periplasm), spontaneous (no gene). MetaNetX MNXR102090.
- Phenylacetaldehyde [extracellular space] <-> Phenylacetaldehyde [periplasm]. Phenethylacetaldehyde transport via diffusion (extracellular to periplasm), no gene assigned. MetaNetX MNXR102312.
- Putrescine [extracellular space] <-> Putrescine [periplasm]. Putrescine transport via diffusion (extracellular to periplasm), no gene assigned. MetaNetX MNXR103339.
- Sulfite [extracellular space] <-> Sulfite [periplasm]. Sulfite transport via diffusion (extracellular to periplasm), no gene assigned. MetaNetX MNXR104460.
- L-Threonine [extracellular space] <-> L-Threonine [periplasm]. L-threonine transport via diffusion (extracellular to periplasm), no gene assigned. Rhea 35019, 35020; MetaNetX MNXR104852.
- Tetracycline [extracellular space] <-> Tetracycline [periplasm]. Tetracycline transport via diffusion (extracellular to periplasm), no gene assigned. Rhea 35239, 35240; MetaNetX MNXR104976.

Genes: NL_bin_18_GM000955, NL_bin_18_GM000278

Subsystem: Transport, Outer Membrane Porin